Pyrimidine synthesis in Erysipelotrichaceae nov ERR1022332
Subsystem of AGORA2 Erysipelotrichaceae nov ERR1022332, a genome-scale metabolic model of Erysipelotrichaceae nov ERR1022332, version 2.01. It holds 23 reactions and 23 genes.

reaction | equation | compartment | EC | gene rule | PMID
Carbamoyl-Phosphate Synthase (Glutamine-Hydrolysing) | 2 ATP + L-glutamine + H2O + Bicarbonate => 2 ADP + Carbamoyl phosphate + L-glutamate + 2 H+ + phosphate | cytosol | 6.3.5.5 | ERR1022332.contigs.RAST.CDS.1053 and (ERR1022332.contigs.RAST.CDS.1054 or ERR1022332.contigs.RAST.CDS.1050) | -
aspartate carbamoyltransferase | L-aspartate + Carbamoyl phosphate => N-Carbamoyl-L-aspartate + H+ + phosphate | cytosol | 2.1.3.2 | ERR1022332.contigs.RAST.CDS.380 or ERR1022332.contigs.RAST.CDS.379 | -
Dihydroorotase | (S)-dihydroorotate + H2O <=> N-Carbamoyl-L-aspartate + H+ | cytosol | 3.5.2.3 | ERR1022332.contigs.RAST.CDS.2032 | -
CTP Synthase (Glutamine) | ATP + L-glutamine + H2O + UTP => ADP + CTP + L-glutamate + 2 H+ + phosphate | cytosol | 6.3.4.2 | ERR1022332.contigs.RAST.CDS.757 | -
dihydoorotic acid dehydrogenase (quinone8) | (S)-dihydroorotate + Ubiquinone-8 => Orotate + Ubiquinol-8 | cytosol | 1.3.5.2 | (ERR1022332.contigs.RAST.CDS.2031 or ERR1022332.contigs.RAST.CDS.1047) and ERR1022332.contigs.RAST.CDS.2030 | -
Orotidine-5-phosphate pyrophosphate phosphoribosyltransferase | Orotate + 5-Phospho-alpha-D-ribose 1-diphosphate => Orotidine 5-phosphate + Diphosphate | cytosol | 2.4.2.10 | ERR1022332.contigs.RAST.CDS.1689 | -
Orotidine-5-Phosphate Decarboxylase | H+ + Orotidine 5-phosphate => CO2 + UMP | cytosol | 4.1.1.23 | ERR1022332.contigs.RAST.CDS.1688 | -
dihydroorotic acid (menaquinone-8) | (S)-dihydroorotate + Menaquinone 8 => Menaquinol 8 + Orotate | cytosol | 1.3.5.2 | (ERR1022332.contigs.RAST.CDS.1047 or ERR1022332.contigs.RAST.CDS.2031) and ERR1022332.contigs.RAST.CDS.2030 | -
Uridine Kinase (ATP:Uridine) | ATP + Uridine => ADP + H+ + UMP | cytosol | 2.7.1.213, 2.7.1.48 | ERR1022332.contigs.RAST.CDS.2380 | -
cytidine kinase (dCTP:Cytidine) | Cytidine + dCTP => CMP + dCDP + H+ | cytosol | 2.7.1.48 | ERR1022332.contigs.RAST.CDS.2380 | -
cytidine kinase (dUTP:Cytidine) | Cytidine + dUTP => CMP + dUDP + H+ | cytosol | 2.7.1.48 | ERR1022332.contigs.RAST.CDS.2380 | -
cytidine kinase (dATP:Cytidine) | Cytidine + dATP => CMP + dADP + H+ | cytosol | 2.7.1.48 | ERR1022332.contigs.RAST.CDS.2380 | -
cytidine kinase (dGTP:Cytidine) | Cytidine + dGTP => CMP + dGDP + H+ | cytosol | 2.7.1.48 | ERR1022332.contigs.RAST.CDS.2380 | -
cytidine kinase (dTTP:Cytidine) | Cytidine + dTTP => CMP + dTDP + H+ | cytosol | 2.7.1.48 | ERR1022332.contigs.RAST.CDS.2380 | -
uridine kinase (GTP:Uridine) | GTP + Uridine => GDP + H+ + UMP | cytosol | 2.7.1.48 | ERR1022332.contigs.RAST.CDS.2380 | -
uridine kinase (ITP:Uridine) | ITP(3-) + Uridine => H+ + IDP(3-) + UMP | cytosol | 2.7.1.48 | ERR1022332.contigs.RAST.CDS.2380 | -
uridine kinase (UTP:Uridine) | Uridine + UTP => H+ + UDP + UMP | cytosol | 2.7.1.48 | ERR1022332.contigs.RAST.CDS.2380 | -
uridine kinase (dCTP:Uridine) | dCTP + Uridine => dCDP + H+ + UMP | cytosol | 2.7.1.48 | ERR1022332.contigs.RAST.CDS.2380 | -
uridine kinase (dUTP:Uridine) | dUTP + Uridine => dUDP + H+ + UMP | cytosol | 2.7.1.48 | ERR1022332.contigs.RAST.CDS.2380 | -
uridine kinase (dATP:Uridine) | dATP + Uridine => dADP + H+ + UMP | cytosol | 2.7.1.48 | ERR1022332.contigs.RAST.CDS.2380 | -
uridine kinase (dGTP:Uridine) | dGTP + Uridine => dGDP + H+ + UMP | cytosol | 2.7.1.48 | ERR1022332.contigs.RAST.CDS.2380 | -
uridine kinase (dTTP:Uridine) | dTTP + Uridine => dTDP + H+ + UMP | cytosol | 2.7.1.48 | ERR1022332.contigs.RAST.CDS.2380 | -
yUMP synthetase | alpha-D-Ribose 5-phosphate + uracil <=> H2O + Pseudouridine 5-phosphate | cytosol | 4.2.1.70 | (ERR1022332.contigs.RAST.CDS.2487 and ERR1022332.contigs.RAST.CDS.562) or unknown genes and (ERR1022332.contigs.RAST.CDS.2022 or ERR1022332.contigs.RAST.CDS.2435) and (ERR1022332.contigs.RAST.CDS.1411 or ERR1022332.contigs.RAST.CDS.499 or ERR1022332.contigs.RAST.CDS.89 or ERR1022332.contigs.RAST.CDS.646) and ERR1022332.contigs.RAST.CDS.2394 and ERR1022332.contigs.RAST.CDS.1198) | -